A KEGG organism pathway
Organism: Psychrobacter sp. P11G5 (Prokaryotes > Bacteria > other Gammaproteobacteria > Psychrobacter)
Projected from a reference pathway through KEGG orthologs, so not all of it need apply to this organism.

Reactions
L-Aspartate => 4-Phospho-L-aspartate. ATP + L-Aspartate <=> ADP + 4-Phospho-L-aspartate (R00480, EC 2.7.2.4). Catalysed by aspartate kinase: AK825_08400.
Sulfate => Adenylyl sulfate. ATP + Sulfate <=> Diphosphate + Adenylyl sulfate (R00529, EC 2.7.7.4). Catalysed by sulfate adenylyltransferase: sat (AK825_07500).
Pyruvate + L-Aspartate 4-semialdehyde => (2S,4S)-4-Hydroxy-2,3,4,5-tetrahydrodipicolinate. L-Aspartate 4-semialdehyde + Pyruvate <=> (2S,4S)-4-Hydroxy-2,3,4,5-tetrahydrodipicolinate + H2O (R10147, EC 4.3.3.7). Catalysed by 4-hydroxy-tetrahydrodipicolinate synthase: AK825_00900, AK825_06755.
(2S,4S)-4-Hydroxy-2,3,4,5-tetrahydrodipicolinate => 2,3,4,5-Tetrahydrodipicolinate. 2,3,4,5-Tetrahydrodipicolinate + NAD+ + H2O <=> (2S,4S)-4-Hydroxy-2,3,4,5-tetrahydrodipicolinate + NADH + H+ (R04198, EC 1.17.1.8). Catalysed by 4-hydroxy-tetrahydrodipicolinate reductase: AK825_00175.
(2S,4S)-4-Hydroxy-2,3,4,5-tetrahydrodipicolinate => 2,3,4,5-Tetrahydrodipicolinate. 2,3,4,5-Tetrahydrodipicolinate + NADP+ + H2O <=> (2S,4S)-4-Hydroxy-2,3,4,5-tetrahydrodipicolinate + NADPH + H+ (R04199, EC 1.17.1.8). Catalysed by 4-hydroxy-tetrahydrodipicolinate reductase: AK825_00175.

Other genes on the map
AK825_08715: aspartate-semialdehyde dehydrogenase [K00133; EC 1.2.1.11]

Name of this pathway: Monobactam biosynthesis - Psychrobacter sp. P11G5
KEGG pathway psyg00261
Class: Metabolism > Biosynthesis of other secondary metabolites
